A KEGG organism pathway
Organism: Anaerocolumna sedimenticola (Prokaryotes > Bacteria > Clostridia > Anaerocolumna) (part 4 of 6)
Projected from a reference pathway through KEGG orthologs, so not all of it need apply to this organism.

## Further reactions
* D-Ribulose 1-phosphate <=> Glycerone phosphate. D-Ribulose 1-phosphate <=> Glycerone phosphate + Glycolaldehyde (R12696, EC 4.1.2.17). Catalysed by L-fuculose-phosphate aldolase: Ana3638_14565.
* Adenylyl-[sulfur-carrier protein] <=> Thiocarboxy-[sulfur-carrier protein]. [Enzyme]-S-sulfanylcysteine + Adenylyl-[sulfur-carrier protein] + Reduced acceptor <=> AMP + Thiocarboxy-[sulfur-carrier protein] + [Enzyme]-cysteine + Acceptor (R07461, EC 2.8.1.4). Catalysed by tRNA uracil 4-sulfurtransferase: thiI (Ana3638_15020).
* 4-Hydroxybenzoate + all-trans-Polyprenyl diphosphate <=> 4-Hydroxy-3-polyprenylbenzoate. all-trans-Polyprenyl diphosphate + 4-Hydroxybenzoate <=> 4-Hydroxy-3-polyprenylbenzoate + Diphosphate (R05000, EC 2.5.1.39). Catalysed by 4-hydroxybenzoate polyprenyltransferase: Ana3638_10335.
* 4-Hydroxy-3-polyprenylbenzoate <=> 2-Polyprenylphenol. 2-Polyprenylphenol + CO2 <=> 4-Hydroxy-3-polyprenylbenzoate (R04985, EC 4.1.1.98). Catalysed by 4-hydroxy-3-polyprenylbenzoate decarboxylase: Ana3638_10330; flavin prenyltransferase: Ana3638_10340.
* D-Glucuronate <=> L-Gulonate. L-Gulonate + NADP+ <=> D-Glucuronate + NADPH + H+ (R01481, EC 1.1.1.2). Catalysed by alcohol dehydrogenase (NADP+): Ana3638_08815.
* Xylitol <=> D-Xylulose. Xylitol + NAD+ <=> D-Xylulose + NADH + H+ (R01896, EC 1.1.1.14). Catalysed by L-iditol 2-dehydrogenase: Ana3638_08805, Ana3638_10830, Ana3638_13310, Ana3638_14580.
* D-Xylulose <=> D-Xylulose 5-phosphate. ATP + D-Xylulose <=> ADP + D-Xylulose 5-phosphate (R01639, EC 2.7.1.17). Catalysed by xylulokinase: xylB (Ana3638_01600), xylB (Ana3638_08800), Ana3638_22850.
* Phenylacetic acid <=> Phenylacetyl-CoA. ATP + Phenylacetic acid + CoA <=> AMP + Diphosphate + Phenylacetyl-CoA (R02539, EC 6.2.1.30). Catalysed by phenylacetate-CoA ligase: Ana3638_10895, Ana3638_10915.
* L-Formylkynurenine <=> L-Kynurenine. L-Formylkynurenine + H2O <=> Formate + L-Kynurenine (R01959, EC 3.5.1.9). Catalysed by arylformamidase: Ana3638_04690.
* Nicotinate D-ribonucleotide <=> Deamino-NAD+. ATP + Nicotinate D-ribonucleotide <=> Diphosphate + Deamino-NAD+ (R03005, EC 2.7.7.18). Catalysed by nicotinate-nucleotide adenylyltransferase: Ana3638_17375.
* Deamino-NAD+ <=> NAD+. ATP + Deamino-NAD+ + L-Glutamine + H2O <=> AMP + Diphosphate + NAD+ + L-Glutamate (R00257, EC 6.3.5.1). Catalysed by NAD+ synthase (glutamine-hydrolysing): Ana3638_01710.
* Oxaloacetate + Propanoyl-CoA <=> 2-Methylcitrate. 2-Methylcitrate + CoA <=> Propanoyl-CoA + Oxaloacetate + H2O (R00931, EC 2.3.3.5). Catalysed by 2-methylcitrate synthase: Ana3638_00735.
* (Z)-But-2-ene-1,2,3-tricarboxylate <=> (2S,3R)-3-Hydroxybutane-1,2,3-tricarboxylate. (2S,3R)-3-Hydroxybutane-1,2,3-tricarboxylate <=> (Z)-But-2-ene-1,2,3-tricarboxylate + H2O (R04425, EC 4.2.1.99). Catalysed by aconitate hydratase A / 2-methylisocitrate dehydratase: acnA.
* L-Leucine <=> 4-Methyl-2-oxopentanoate. L-Leucine + 2-Oxoglutarate <=> 4-Methyl-2-oxopentanoate + L-Glutamate (R01090, EC 2.6.1.42). Catalysed by branched-chain amino acid aminotransferase: Ana3638_21565.
* D-Fructose 6-phosphate <=> D-Mannose 6-phosphate. D-Mannose 6-phosphate <=> D-Fructose 6-phosphate (R00772, EC 5.3.1.8). Catalysed by mannose-6-phosphate isomerase: manA (Ana3638_14470).
* Oxaloacetate <=> L-Aspartate. L-Aspartate + 2-Oxoglutarate <=> Oxaloacetate + L-Glutamate (R00355, EC 2.6.1.1). Catalysed by aspartate aminotransferase: Ana3638_17900; aspartate aminotransferase: Ana3638_01860.
* Anthraniloyl-CoA <=> 2-Methylquinolin-4-ol. Anthraniloyl-CoA + 2 Malonyl-CoA <=> 2-Methylquinolin-4-ol + 3 CO2 + 3 CoA (R12049, EC 2.3.1.-). Catalysed by acyl carrier protein: acpP (Ana3638_00850), acpP (Ana3638_16580).
* Indoleglycerol phosphate <=> Indole. Indoleglycerol phosphate <=> Indole + D-Glyceraldehyde 3-phosphate (R02340, EC 4.2.1.20). Catalysed by tryptophan synthase alpha chain: Ana3638_14725; tryptophan synthase beta chain: trpB; tryptophan synthase beta chain: Ana3638_07095.
* 2-Dehydropantoate <=> (R)-Pantoate. (R)-Pantoate + NADP+ <=> 2-Dehydropantoate + NADPH + H+ (R02472, EC 1.1.1.169). Catalysed by 2-dehydropantoate 2-reductase: Ana3638_22505.
* Nitrogen <=> Ammonia. 16 ATP + Nitrogen + 8 Reduced ferredoxin + 8 H+ + 16 H2O <=> 16 Orthophosphate + 16 ADP + 8 Oxidized ferredoxin + 2 Ammonia + Hydrogen (R05185, EC 1.18.6.1). Catalysed by nitrogenase molybdenum-iron protein alpha chain: nifD (Ana3638_13850); nitrogenase iron protein NifH: Ana3638_03680, nifH (Ana3638_13835), Ana3638_18690; nitrogenase molybdenum-iron protein beta chain: Ana3638_03670, Ana3638_13855.
* 5,10-Methylenetetrahydrofolate <=> 5-Methyltetrahydrofolate. 5-Methyltetrahydrofolate + NAD+ <=> 5,10-Methylenetetrahydrofolate + NADH + H+ (R07168, EC 1.5.1.54). Catalysed by methionine synthase / methylenetetrahydrofolate reductase (NADH): Ana3638_11495.
* 2-Oxo-3-hydroxy-4-phosphobutanoate <=> O-Phospho-4-hydroxy-L-threonine. O-Phospho-4-hydroxy-L-threonine + 2-Oxoglutarate <=> 2-Oxo-3-hydroxy-4-phosphobutanoate + L-Glutamate (R05085, EC 2.6.1.52). Catalysed by phosphoserine aminotransferase: serC.
* D-Galactonate <=> 2-Dehydro-3-deoxy-D-galactonate. D-Galactonate <=> 2-Dehydro-3-deoxy-D-galactonate + H2O (R03033, EC 4.2.1.6). Catalysed by galactonate dehydratase: dgoD (Ana3638_15245).
* D-Glyceraldehyde 3-phosphate <=> 3-Phospho-D-glycerate. D-Glyceraldehyde 3-phosphate + NADP+ + H2O <=> 3-Phospho-D-glycerate + NADPH + H+ (R01058, EC 1.2.1.9). Catalysed by glyceraldehyde-3-phosphate dehydrogenase (NADP+): Ana3638_16945.
* Thiamin monophosphate <=> Thiamine. Thiamin monophosphate + H2O <=> Thiamine + Orthophosphate (R02135, EC 3.1.3.100). Catalysed by ribosome biogenesis GTPase / thiamine phosphate phosphatase: rsgA (Ana3638_15685), rsgA (Ana3638_21255).
* Thiamine <=> Thiamin diphosphate. ATP + Thiamine <=> AMP + Thiamin diphosphate (R00619, EC 2.7.6.2). Catalysed by thiamine pyrophosphokinase: Ana3638_15695.
* 2-trans,6-trans-Farnesal <=> Farnesoic acid. 2-trans,6-trans-Farnesal + NAD+ + H2O <=> Farnesoic acid + NADH + H+ (R08146, EC 1.2.1.3). Catalysed by aldehyde dehydrogenase (NAD+): Ana3638_01315.
* Carbamoyl phosphate <=> N-Carbamoyl-L-aspartate. Carbamoyl phosphate + L-Aspartate <=> Orthophosphate + N-Carbamoyl-L-aspartate (R01397, EC 2.1.3.2). Catalysed by aspartate carbamoyltransferase catalytic subunit: pyrB (Ana3638_16440); aspartate carbamoyltransferase regulatory subunit: Ana3638_16435.
* (S)-Dihydroorotate <=> Orotate. (S)-Dihydroorotate + NAD+ <=> Orotate + H+ + NADH (R01869, EC 1.3.1.14). Catalysed by dihydroorotate dehydrogenase electron transfer subunit: Ana3638_20595.
* Orotate + 5-Phospho-alpha-D-ribose 1-diphosphate <=> Orotidine 5'-phosphate. Orotidine 5'-phosphate + Diphosphate <=> Orotate + 5-Phospho-alpha-D-ribose 1-diphosphate (R01870, EC 2.4.2.10). Catalysed by orotate phosphoribosyltransferase: pyrE (Ana3638_20585).
* Dethiobiotin <=> Biotin. Dethiobiotin + Sulfur donor + 2 S-Adenosyl-L-methionine + 2 e- + 2 H+ <=> Biotin + 2 L-Methionine + 2 5'-Deoxyadenosine (R01078, EC 2.8.1.6). Catalysed by biotin synthase: bioB (Ana3638_07065), hydE (Ana3638_09435).
* Starch <=> Maltodextrin. Starch + n H2O <=> (n+1) Maltodextrin (R11261, EC 3.2.1.68). Catalysed by isoamylase: Ana3638_20435.
* L-Threonine <=> 2-Oxobutanoate. L-Threonine <=> 2-Oxobutanoate + Ammonia (R00996, EC 4.3.1.19). Catalysed by threonine dehydratase: Ana3638_16600.
* dUTP <=> dUMP. dUTP + H2O <=> dUMP + Diphosphate (R02100, EC 3.6.1.23). Catalysed by dUTP diphosphatase: Ana3638_01295.
* L-2,4-Diaminobutanoate <=> N(gamma)-Acetyldiaminobutyrate. L-2,4-Diaminobutanoate + Acetyl-CoA <=> N(gamma)-Acetyldiaminobutyrate + CoA (R06978, EC 2.3.1.178). Catalysed by L-2,4-diaminobutyric acid acetyltransferase: Ana3638_20820, Ana3638_21190.
* 3-Oxopropanoate <=> Acetyl-CoA. 3-Oxopropanoate + CoA + NAD+ <=> Acetyl-CoA + CO2 + NADH + H+ (R00705, EC 1.2.1.18, 1.2.1.27). Catalysed by malonate-semialdehyde dehydrogenase (acetylating) / methylmalonate-semialdehyde dehydrogenase: mmsA (Ana3638_06500).
* 3-Oxopropanoate <=> Acetyl-CoA. 3-Oxopropanoate + CoA + NADP+ <=> Acetyl-CoA + CO2 + NADPH + H+ (R00706, EC 1.2.1.18). Catalysed by malonate-semialdehyde dehydrogenase (acetylating) / methylmalonate-semialdehyde dehydrogenase: mmsA.
* O-Phospho-L-homoserine <=> L-Threonine. O-Phospho-L-homoserine + H2O <=> L-Threonine + Orthophosphate (R01466, EC 4.2.3.1). Catalysed by threonine synthase: Ana3638_09915.
* L-Ribulose 5-phosphate <=> D-Xylulose 5-phosphate (R05850, EC 5.1.3.4). Catalysed by L-ribulose-5-phosphate 4-epimerase: araD (Ana3638_05540).
* (Z)-3-Ureidoacrylate peracid <=> (Z)-3-Peroxyaminoacrylate. (Z)-3-Ureidoacrylate peracid + H2O <=> (Z)-3-Peroxyaminoacrylate + Carbamate (R09947, EC 3.5.1.110). Catalysed by ureidoacrylate peracid hydrolase: Ana3638_16295.
* L-Serine <=> Pyruvate. L-Serine <=> Pyruvate + Ammonia (R00220, EC 4.3.1.17, 4.3.1.19). Catalysed by L-serine dehydratase: sdaAA (Ana3638_01195), sdaAB (Ana3638_01200), sdaAB (Ana3638_14215), sdaAA (Ana3638_14220); threonine dehydratase: Ana3638_16600.
* 3-Aminopropanal <=> beta-Alanine. 3-Aminopropanal + NAD+ + H2O <=> beta-Alanine + NADH + H+ (R00904, EC 1.2.1.3). Catalysed by aldehyde dehydrogenase (NAD+): Ana3638_01315.
* GDP-4-dehydro-6-deoxy-D-mannose <=> GDP-4-amino-4,6-dideoxy-alpha-D-mannose. GDP-4-amino-4,6-dideoxy-alpha-D-mannose + 2-Oxoglutarate <=> GDP-4-dehydro-6-deoxy-D-mannose + L-Glutamate (R10460, EC 2.6.1.102). Catalysed by perosamine synthetase: Ana3638_07830.
* N-Acetyl-alpha-D-galactosamine 1-phosphate <=> UDP-N-acetyl-D-galactosamine. UTP + N-Acetyl-alpha-D-galactosamine 1-phosphate <=> Diphosphate + UDP-N-acetyl-D-galactosamine (R10183, EC 2.7.7.83). Catalysed by UDP-N-acetylglucosamine/UDP-N-acetylgalactosamine diphosphorylase: Ana3638_20985.
* S-Adenosyl-L-methionine <=> S-Adenosyl-L-homocysteine. S-Adenosyl-L-methionine + DNA cytosine <=> S-Adenosyl-L-homocysteine + 5-Methylcytosine in DNA (R04858, EC 2.1.1.37). Catalysed by DNA (cytosine-5)-methyltransferase 1: dcm (Ana3638_05625), Ana3638_12280, Ana3638_19345, dcm (Ana3638_20835), Ana3638_23945.
* Sulfate <=> Adenylyl sulfate. ATP + Sulfate <=> Diphosphate + Adenylyl sulfate (R00529, EC 2.7.7.4). Catalysed by sulfate adenylyltransferase subunit 1: Ana3638_18035.
* Sulfite <=> Hydrogen sulfide. Hydrogen sulfide + 3 NADP+ + 3 H2O <=> Sulfite + 3 NADPH + 3 H+ (R00858, EC 1.8.1.2). Catalysed by anaerobic sulfite reductase subunit C: asrC (Ana3638_22580); anaerobic sulfite reductase subunit A: asrA (Ana3638_22590); anaerobic sulfite reductase subunit B: asrB (Ana3638_22585).
* Sulfite <=> Hydrogen sulfide. Hydrogen sulfide + 6 Oxidized ferredoxin + 3 H2O <=> Sulfite + 6 Reduced ferredoxin + 6 H+ (R00859, EC 1.8.7.1). Catalysed by sulfite reductase (ferredoxin): Ana3638_21715.
* Adenylyl sulfate <=> Sulfite. AMP + Sulfite + FAD <=> Adenylyl sulfate + FADH2 (R08553, EC 1.8.99.2). Catalysed by adenylylsulfate reductase, subunit B: Ana3638_18045.
* 1-Acyl-sn-glycerol 3-phosphate <=> Phosphatidate. Phosphatidate + CoA <=> 1-Acyl-sn-glycerol 3-phosphate + Acyl-CoA (R02241, EC 2.3.1.51). Catalysed by 1-acyl-sn-glycerol-3-phosphate acyltransferase: Ana3638_06145, Ana3638_07085.
* 2,5-Dioxopentanoate <=> 2-Oxoglutarate. 2,5-Dioxopentanoate + NADP+ + H2O <=> 2-Oxoglutarate + NADPH + H+ (R00264, EC 1.2.1.3). Catalysed by aldehyde dehydrogenase (NAD+): Ana3638_01315.
* Methanol <=> 2-(Methylthio)ethanesulfonate. Methanol + Coenzyme M <=> 2-(Methylthio)ethanesulfonate + H2O (R09098, EC 2.1.1.90). Catalysed by methanol---5-hydroxybenzimidazolylcobamide Co-methyltransferase: Ana3638_17590.
* alpha-D-Glucose 6-phosphate <=> D-Glucose 1-phosphate. D-Glucose 1-phosphate <=> alpha-D-Glucose 6-phosphate (R00959, EC 5.4.2.2). Catalysed by phosphoglucomutase: Ana3638_07155.
* Phosphatidate <=> CDP-diacylglycerol. CTP + Phosphatidate <=> Diphosphate + CDP-diacylglycerol (R01799, EC 2.7.7.41). Catalysed by phosphatidate cytidylyltransferase: Ana3638_18160.
* L-Arogenate <=> L-Phenylalanine. L-Arogenate <=> L-Phenylalanine + H2O + CO2 (R00691, EC 4.2.1.51). Catalysed by chorismate mutase / prephenate dehydratase: pheA.
* N,N'-Diacetyllegionaminate <=> CMP-N,N'-diacetyllegionaminate. CTP + N,N'-Diacetyllegionaminate <=> CMP-N,N'-diacetyllegionaminate + Diphosphate (R10182, EC 2.7.7.82). Catalysed by CMP-N,N'-diacetyllegionaminic acid synthase: Ana3638_07750, Ana3638_07860.
* UDP-N-acetyl-alpha-D-glucosamine <=> UDP-N-acetyl-D-mannosamine (R00420, EC 5.1.3.14). Catalysed by UDP-N-acetylglucosamine 2-epimerase (non-hydrolysing): Ana3638_09975.
* UDP-alpha-D-galactose <=> UDP-alpha-D-galactofuranose (R00505, EC 5.4.99.9). Catalysed by UDP-galactopyranose mutase: glf (Ana3638_18390).
* Ubiquinone + NADH + H+ => Ubiquinol + NAD+. Ubiquinone + NADH + H+ + 4 H+ <=> Ubiquinol + NAD+ + 4 H+ (R11945, EC 7.1.1.2). Catalysed by NADH-quinone oxidoreductase subunit E: Ana3638_22190; NADH-quinone oxidoreductase subunit F: nuoF (Ana3638_22195); NADH-quinone oxidoreductase subunit G: Ana3638_22200.
* D-Ribose 5-phosphate <=> 5-Phospho-alpha-D-ribose 1-diphosphate. ATP + D-Ribose 5-phosphate <=> AMP + 5-Phospho-alpha-D-ribose 1-diphosphate (R01049, EC 2.7.6.1). Catalysed by ribose-phosphate pyrophosphokinase: prs (Ana3638_06545), prs (Ana3638_16715).
* D-Ribose 5-phosphate + D-Glyceraldehyde 3-phosphate + L-Glutamine <=> Pyridoxal phosphate. D-Ribose 5-phosphate + D-Glyceraldehyde 3-phosphate + L-Glutamine <=> Pyridoxal phosphate + L-Glutamate + 3 H2O + Orthophosphate (R10089, EC 4.3.3.6). Catalysed by pyridoxal 5'-phosphate synthase pdxS subunit: pdxS (Ana3638_17950); pyridoxal 5'-phosphate synthase pdxT subunit: pdxT (Ana3638_17955).
* 2-Oxoadipate <=> Glutaryl-CoA. 2-Oxoadipate + CoA + NAD+ <=> Glutaryl-CoA + CO2 + NADH + H+ (R01933, EC 1.2.1.-). Catalysed by dihydrolipoyl dehydrogenase: lpdA.
* 4,4'-Diaponeurosporenic acid <=> Glucosyl-4,4'-diaponeurosporenoate (R07655, EC 2.4.1.-). Catalysed by 4,4'-diaponeurosporenoate glycosyltransferase: Ana3638_20715.
* Malonyl-[acyl-carrier protein] + Hexadecanoyl-[acp] <=> 3-Oxostearoyl-[acp]. Hexadecanoyl-[acp] + Malonyl-[acyl-carrier protein] <=> 3-Oxostearoyl-[acp] + Acyl-carrier protein + CO2 (R07762, EC 2.3.1.179). Catalysed by 3-oxoacyl-[acyl-carrier-protein] synthase II: fabF.
* 3-Oxostearoyl-[acp] <=> (3R)-3-Hydroxyoctadecanoyl-[acyl-carrier protein]. 3-Oxostearoyl-[acp] + NADPH + H+ <=> (3R)-3-Hydroxyoctadecanoyl-[acyl-carrier protein] + NADP+ (R07763, EC 1.1.1.100). Catalysed by 3-oxoacyl-[acyl-carrier protein] reductase: fabG, Ana3638_07445, Ana3638_22355.
* (3R)-3-Hydroxyoctadecanoyl-[acyl-carrier protein] <=> (2E)-Octadecenoyl-[acp]. (3R)-3-Hydroxyoctadecanoyl-[acyl-carrier protein] <=> (2E)-Octadecenoyl-[acp] + H2O (R07764, EC 2.3.1.-, 4.2.1.-). Catalysed by 3-hydroxyacyl-[acyl-carrier-protein] dehydratase: fabZ.
* (2E)-Octadecenoyl-[acp] <=> Octadecanoyl-[acyl-carrier protein]. (2E)-Octadecenoyl-[acp] + NADH + H+ <=> Octadecanoyl-[acyl-carrier protein] + NAD+ (R07765, EC 1.3.1.9). Catalysed by enoyl-[acyl-carrier protein] reductase II: fabK.
* Octanoic acid <=> [Lipoyl-carrier protein E2]-N6-octanoyl-L-lysine. ATP + Octanoic acid + Lipoyl-carrier protein E2 <=> [Lipoyl-carrier protein E2]-N6-octanoyl-L-lysine + AMP + Diphosphate (R12429, EC 6.3.1.20). Catalysed by lipoate---protein ligase: Ana3638_14180.
* Retinol <=> Retinal. Retinol + NAD+ <=> Retinal + NADH + H+ (R02124, EC 1.1.1.1). Catalysed by S-(hydroxymethyl)glutathione dehydrogenase / alcohol dehydrogenase: Ana3638_12955.
* CoA <=> Acyl-carrier protein. CoA + Apo-[acyl-carrier protein] <=> Adenosine 3',5'-bisphosphate + Acyl-carrier protein (R01625, EC 2.7.8.7). Catalysed by holo-[acyl-carrier protein] synthase: acpS (Ana3638_18560).
* Pantetheine 4'-phosphate <=> Dephospho-CoA. Dephospho-CoA + H2O <=> Pantetheine 4'-phosphate + AMP (R03036, EC 3.6.1.9). Catalysed by nucleoside triphosphate diphosphatase: mazG (Ana3638_06640).
* Propanoyl-CoA <=> Propanoyl phosphate. Propanoyl-CoA + Orthophosphate <=> Propanoyl phosphate + CoA (R00921, EC 2.3.1.8). Catalysed by phosphate acetyltransferase: pta; putative phosphotransacetylase: pduL.
* Fumarate <=> L-Aspartate. L-Aspartate <=> Fumarate + Ammonia (R00490, EC 4.3.1.1). Catalysed by aspartate ammonia-lyase: Ana3638_09365, Ana3638_22525.
* L-Glutamate <=> L-Glutamine. L-Glutamine + H2O <=> L-Glutamate + Ammonia (R00256, EC 6.3.5.5). Catalysed by carbamoyl-phosphate synthase large subunit: carB; carbamoyl-phosphate synthase small subunit: Ana3638_21465.
* L-Glutamate <=> D-Glutamate (R00260, EC 5.1.1.3). Catalysed by glutamate racemase: Ana3638_06110, murI (Ana3638_14050).
* 2-Oxoglutarate <=> L-Glutamate. 2 L-Glutamate + NADP+ <=> L-Glutamine + 2-Oxoglutarate + NADPH + H+ (R00114, EC 1.4.1.13). Catalysed by glutamate synthase (NADPH) large chain: gltB; glutamate synthase (NADPH) small chain: gltA.
* Glyoxylate <=> 2-Hydroxy-3-oxopropanoate. 2 Glyoxylate <=> 2-Hydroxy-3-oxopropanoate + CO2 (R00013, EC 4.1.1.47). Catalysed by tartronate-semialdehyde synthase: Ana3638_01525.
* (4R)-4-Hydroxy-2-oxoglutarate <=> L-erythro-4-Hydroxyglutamate. L-erythro-4-Hydroxyglutamate + 2-Oxoglutarate <=> (4R)-4-Hydroxy-2-oxoglutarate + L-Glutamate (R05052, EC 2.6.1.1). Catalysed by aspartate aminotransferase: Ana3638_17900; aspartate aminotransferase: Ana3638_01860.
* (4R)-4-Hydroxy-2-oxoglutarate <=> L-erythro-4-Hydroxyglutamate. D-Aspartate + (4R)-4-Hydroxy-2-oxoglutarate <=> Oxaloacetate + L-erythro-4-Hydroxyglutamate (R05053, EC 2.6.1.21). Catalysed by D-alanine transaminase: Ana3638_05335.
* Hydroxypyruvate <=> 2-Hydroxy-3-oxopropanoate (R01394, EC 5.3.1.22). Catalysed by hydroxypyruvate isomerase: Ana3638_13540.
* Glycine <=> L-Threonine. L-Threonine <=> Glycine + Acetaldehyde (R00751, EC 4.1.2.48). Catalysed by threonine aldolase: Ana3638_24125.
* Ammonia <=> Hydroxylamine. Ammonia + NAD+ + H2O <=> Hydroxylamine + NADH + H+ (R00143, EC 1.7.99.1). Catalysed by hydroxylamine reductase: hcp (Ana3638_21575).
* Ammonia <=> Carbamoyl phosphate. ATP + Ammonia + HCO3- <=> ADP + Carbamoyl phosphate + H2O (R00150, EC 2.7.2.2). Catalysed by carbamate kinase: Ana3638_18595.
* alpha-Aminopropiononitrile <=> Alanine. alpha-Aminopropiononitrile + 2 H2O <=> Alanine + Ammonia (R03542, EC 3.5.5.1). Catalysed by nitrilase: Ana3638_07140.
* gamma-Amino-gamma-cyanobutanoate <=> Glutamate. gamma-Amino-gamma-cyanobutanoate + 2 H2O <=> Glutamate + Ammonia (R01887, EC 3.5.5.1). Catalysed by nitrilase: Ana3638_07140.
* L-Aspartate <=> D-Aspartate (R00491, EC 5.1.1.13). Catalysed by aspartate racemase: Ana3638_04540.
* Acetaldehyde <=> Acetate. Acetaldehyde + NAD+ + H2O <=> Acetate + NADH + H+ (R00710, EC 1.2.1.3). Catalysed by aldehyde dehydrogenase (NAD+): Ana3638_01315.
* alpha-D-Ribose 1,2-cyclic phosphate 5-phosphate <=> D-Ribose 1,5-bisphosphate. alpha-D-Ribose 1,2-cyclic phosphate 5-phosphate + H2O <=> D-Ribose 1,5-bisphosphate (R10205, EC 3.1.4.55). Catalysed by phosphoribosyl 1,2-cyclic phosphate phosphodiesterase: Ana3638_06455, Ana3638_20335, Ana3638_21185.
* Pyruvate <=> Acetyl-CoA. Acetyl-CoA + Formate <=> CoA + Pyruvate (R00212, EC 2.3.1.54). Catalysed by formate C-acetyltransferase: pflB (Ana3638_19570).
* Pyruvate <=> (S)-Lactate. (S)-Lactate + NAD+ <=> Pyruvate + NADH + H+ (R00703, EC 1.1.1.27). Catalysed by L-lactate dehydrogenase: Ana3638_21295.
* L-Cysteate <=> 3-Sulfopyruvate. L-Cysteate + 2-Oxoglutarate <=> 3-Sulfopyruvate + L-Glutamate (R02433, EC 2.6.1.1). Catalysed by aspartate aminotransferase: Ana3638_17900; aspartate aminotransferase: Ana3638_01860.
* Pyruvate <=> D-Alanine. D-Alanine + 2-Oxoglutarate <=> Pyruvate + D-Glutamate (R01148, EC 2.6.1.21). Catalysed by D-alanine transaminase: Ana3638_05335.
* D-Alanine <=> D-Alanyl-D-alanine. ATP + 2 D-Alanine <=> ADP + Orthophosphate + D-Alanyl-D-alanine (R01150, EC 6.3.2.4). Catalysed by D-alanine-D-alanine ligase: Ana3638_03050, Ana3638_06105.
* Pyruvate <=> D-Alanine. D-Amino acid + Pyruvate <=> 2-Oxo acid + D-Alanine (R01344, EC 2.6.1.21). Catalysed by D-alanine transaminase: Ana3638_05335.
* 3-Sulfinylpyruvate <=> 3-Sulfino-L-alanine. 3-Sulfino-L-alanine + 2-Oxoglutarate <=> 3-Sulfinylpyruvate + L-Glutamate (R02619, EC 2.6.1.1). Catalysed by aspartate aminotransferase: Ana3638_17900; aspartate aminotransferase: Ana3638_01860.
* L-Cysteine + [Enzyme]-cysteine <=> [Enzyme]-S-sulfanylcysteine. [Enzyme]-cysteine + L-Cysteine <=> [Enzyme]-S-sulfanylcysteine + L-Alanine (R07460, EC 2.8.1.7). Catalysed by cysteine desulfurase: Ana3638_14345, Ana3638_15015, nifS (Ana3638_15555).
* Pyruvate <=> (R)-Lactate. (R)-Lactate + 2 NAD+ + 2 Reduced ferredoxin <=> Pyruvate + 2 NADH + 2 Oxidized ferredoxin (R13049, EC 1.1.1.436). Catalysed by lactate dehydrogenase (NAD+,ferredoxin) subunit LctC: Ana3638_22035; lactate dehydrogenase (NAD+,ferredoxin) subunit LctB: Ana3638_22040.
* Pyruvate <=> (S)-Lactate. (S)-Lactate + 2 NAD+ + 2 Reduced ferredoxin <=> Pyruvate + 2 NADH + 2 Oxidized ferredoxin (R13050, EC 1.1.1.436). Catalysed by lactate dehydrogenase (NAD+,ferredoxin) subunit LctC: Ana3638_22035; lactate dehydrogenase (NAD+,ferredoxin) subunit LctB: Ana3638_22040.
* Mercaptopyruvate <=> L-Cysteine. L-Cysteine + 2-Oxoglutarate <=> Mercaptopyruvate + Glutamate (R00896, EC 2.6.1.1). Catalysed by aspartate aminotransferase: Ana3638_17900; aspartate aminotransferase: Ana3638_01860.
* Phosphoenolpyruvate <=> Pyruvate. Nucleoside triphosphate + Pyruvate <=> NDP + Phosphoenolpyruvate (R02320, EC 2.7.1.40). Catalysed by pyruvate kinase: pyk.
* Oxaloacetate <=> Pyruvate. Oxaloacetate + 2 Sodium cation <=> Pyruvate + CO2 + 2 Sodium cation (R12212, EC 7.2.4.2). Catalysed by oxaloacetate decarboxylase (Na+ extruding) subunit alpha: Ana3638_16630; carboxybiotin decarboxylase: Ana3638_02755, Ana3638_06875, Ana3638_13390.
* L-Threonine O-3-phosphate <=> D-1-Aminopropan-2-ol O-phosphate. L-Threonine O-3-phosphate <=> D-1-Aminopropan-2-ol O-phosphate + CO2 (R06530, EC 4.1.1.81). Catalysed by threonine-phosphate decarboxylase: Ana3638_01015, Ana3638_11145.
* Glyoxylate <=> Glycolate. Glycolate + NAD+ <=> Glyoxylate + NADH + H+ (R00717, EC 1.1.1.29). Catalysed by glycerate dehydrogenase: Ana3638_01505, Ana3638_10130, Ana3638_13740.
* 2-Oxoglutarate <=> Succinyl-CoA. 2-Oxoglutarate + CoA + NAD+ <=> Succinyl-CoA + CO2 + NADH + H+ (R08549, EC 1.2.1.105). Catalysed by dihydrolipoyl dehydrogenase: lpdA.
* 5'-Methylthioadenosine <=> 5'-S-Methyl-5'-thioinosine. 5'-Methylthioadenosine + H2O <=> 5'-S-Methyl-5'-thioinosine + Ammonia (R09660, EC 3.5.4.31). Catalysed by 5-methylthioadenosine/S-adenosylhomocysteine deaminase: Ana3638_17785.
* (S)-Methylmalonate semialdehyde <=> Propanoyl-CoA. (S)-Methylmalonate semialdehyde + CoA + NAD+ <=> Propanoyl-CoA + CO2 + NADH + H+ (R00935, EC 1.2.1.27). Catalysed by malonate-semialdehyde dehydrogenase (acetylating) / methylmalonate-semialdehyde dehydrogenase: mmsA.
* (S)-Methylmalonate semialdehyde <=> Methylmalonate. (S)-Methylmalonate semialdehyde + NAD+ + H2O <=> Methylmalonate + NADH + H+ (R03869, EC 1.2.1.3). Catalysed by aldehyde dehydrogenase (NAD+): Ana3638_01315.
* D-Phenylalanine <=> Phenylpyruvate. D-Phenylalanine + 2-Oxoglutarate <=> Phenylpyruvate + D-Glutamate (R01582, EC 2.6.1.21). Catalysed by D-alanine transaminase: Ana3638_05335.
* 2-Phenylacetamide <=> Phenylacetic acid. 2-Phenylacetamide + H2O <=> Phenylacetic acid + Ammonia (R02540, EC 3.5.1.4). Catalysed by amidase: Ana3638_00695, Ana3638_12060.
* Mandelonitrile <=> Prunasin. Prunasin + H2O <=> Mandelonitrile + D-Glucose (R02558, EC 3.2.1.21). Catalysed by beta-glucosidase: Ana3638_11005, Ana3638_14305, Ana3638_14930, Ana3638_21725, Ana3638_22670; beta-glucosidase: Ana3638_02150, Ana3638_23745.
* Prunasin <=> Amygdalin. Prunasin + D-Glucose <=> Amygdalin + H2O (R02985, EC 3.2.1.21). Catalysed by beta-glucosidase: Ana3638_11005, Ana3638_14305, Ana3638_14930, Ana3638_21725, Ana3638_22670; beta-glucosidase: Ana3638_02150, Ana3638_23745.
* Isoquercitrin <=> Rutin. Rutin + H2O <=> Isoquercitrin + beta-L-Rhamnose (R13063, EC 3.2.1.40). Catalysed by alpha-L-rhamnosidase: Ana3638_05730, Ana3638_21125.
* Quercetin <=> Isoquercitrin. Isoquercitrin + H2O <=> Quercetin + beta-D-Glucose (R13065, EC 3.2.1.21). Catalysed by beta-glucosidase: Ana3638_11005, Ana3638_14305, Ana3638_14930, Ana3638_21725, Ana3638_22670; beta-glucosidase: Ana3638_02150, Ana3638_23745.
* Glycerone phosphate <=> Methylglyoxal. Glycerone phosphate <=> Methylglyoxal + Orthophosphate (R01016, EC 4.2.3.3). Catalysed by methylglyoxal synthase: Ana3638_00730, Ana3638_16860.
* 2-Deoxy-5-keto-D-gluconic acid 6-phosphate <=> 2-Deoxy-5-keto-D-gluconic acid. 2-Deoxy-5-keto-D-gluconic acid + ATP <=> 2-Deoxy-5-keto-D-gluconic acid 6-phosphate + ADP (R05661, EC 2.7.1.92). Catalysed by 5-dehydro-2-deoxygluconokinase: iolC (Ana3638_06480).
* D-Fructose 6-phosphate <=> D-Fructose 1,6-bisphosphate. Diphosphate + D-Fructose 6-phosphate <=> Orthophosphate + D-Fructose 1,6-bisphosphate (R00764, EC 2.7.1.90). Catalysed by ATP-dependent phosphofructokinase / diphosphate-dependent phosphofructokinase: Ana3638_05855.
* D-Ribulose 5-phosphate <=> D-Ribulose. ATP + D-Ribulose <=> ADP + D-Ribulose 5-phosphate (R01526, EC 2.7.1.16). Catalysed by L-ribulokinase: araB (Ana3638_23180).
* GTP <=> GMP. GTP + H2O <=> GMP + Diphosphate (R00426, EC 3.6.1.9). Catalysed by nucleoside triphosphate diphosphatase: mazG.
* GTP <=> Guanosine 3'-diphosphate 5'-triphosphate. ATP + GTP <=> AMP + Guanosine 3'-diphosphate 5'-triphosphate (R00429, EC 2.7.6.5). Catalysed by GTP diphosphokinase / guanosine-3',5'-bis(diphosphate) 3'-diphosphatase: Ana3638_10790; GTP pyrophosphokinase: Ana3638_05280, Ana3638_16095.
* Guanosine 3',5'-bis(diphosphate) <=> GDP. Guanosine 3',5'-bis(diphosphate) + H2O <=> GDP + Diphosphate (R00336, EC 3.1.7.2). Catalysed by GTP diphosphokinase / guanosine-3',5'-bis(diphosphate) 3'-diphosphatase: Ana3638_10790.
* GDP <=> GTP. GTP + Pyruvate <=> GDP + Phosphoenolpyruvate (R00430, EC 2.7.1.40). Catalysed by pyruvate kinase: pyk.
* Guanine <=> GMP. GMP + Diphosphate <=> Guanine + 5-Phospho-alpha-D-ribose 1-diphosphate (R01229, EC 2.4.2.22, 2.4.2.8). Catalysed by hypoxanthine phosphoribosyltransferase: hpt (Ana3638_06695); xanthine phosphoribosyltransferase: Ana3638_14745.
* Xanthine <=> Xanthosine 5'-phosphate. Xanthosine 5'-phosphate + Diphosphate <=> Xanthine + 5-Phospho-alpha-D-ribose 1-diphosphate (R02142, EC 2.4.2.22, 2.4.2.8). Catalysed by hypoxanthine phosphoribosyltransferase: hpt; xanthine phosphoribosyltransferase: Ana3638_14745.
* Xanthosine 5'-phosphate <=> Xanthosine. Xanthosine 5'-phosphate + H2O <=> Xanthosine + Orthophosphate (R02719, EC 3.1.3.5). Catalysed by 5'/3'-nucleotidase: surE.
* Xanthosine <=> Xanthine. Xanthosine + Orthophosphate <=> Xanthine + alpha-D-Ribose 1-phosphate (R02297, EC 2.4.2.1). Catalysed by purine-nucleoside phosphorylase: Ana3638_17820; purine-nucleoside phosphorylase: deoD.
* dGTP <=> dGMP. dGTP + H2O <=> dGMP + Diphosphate (R01855, EC 3.6.1.-). Catalysed by XTP/dITP diphosphohydrolase: Ana3638_01145, Ana3638_03140.
* dGTP <=> Deoxyguanosine. dGTP + H2O <=> Deoxyguanosine + Triphosphate (R01856, EC 3.1.5.1). Catalysed by dGTPase: Ana3638_09840.
* Deoxyguanosine <=> dGMP. dGMP + H2O <=> Deoxyguanosine + Orthophosphate (R01968, EC 3.1.3.5, 3.1.3.89). Catalysed by 5'/3'-nucleotidase: surE; 5'-deoxynucleotidase: Ana3638_07525.
* Deoxyguanosine <=> Guanine. Deoxyguanosine + Orthophosphate <=> Guanine + 2-Deoxy-D-ribose 1-phosphate (R01969, EC 2.4.2.1). Catalysed by purine-nucleoside phosphorylase: Ana3638_17820; purine-nucleoside phosphorylase: deoD.
* GTP <=> dGTP. GTP + Formate <=> dGTP + CO2 + H2O (R11633, EC 1.1.98.6). Catalysed by ribonucleoside-triphosphate reductase (formate): nrdD (Ana3638_05880), Ana3638_21630.
* Dihydrofolate <=> Folate. Dihydrofolate + NAD+ <=> Folate + NADH + H+ (R02235, EC 1.5.1.3). Catalysed by dihydrofolate reductase: Ana3638_21620.
* Folate <=> Tetrahydrofolate. Tetrahydrofolate + 2 NAD+ <=> Folate + 2 NADH + 2 H+ (R00937, EC 1.5.1.3). Catalysed by dihydrofolate reductase: Ana3638_21620.
* Folinic acid <=> 5,10-Methenyltetrahydrofolate. ATP + Folinic acid + H+ <=> ADP + Orthophosphate + 5,10-Methenyltetrahydrofolate (R02301, EC 6.3.3.2). Catalysed by 5-formyltetrahydrofolate cyclo-ligase: Ana3638_17925.
* Tetrahydrofolate <=> 10-Formyltetrahydrofolate. L-Methionyl-tRNA + 10-Formyltetrahydrofolate <=> Tetrahydrofolate + N-Formylmethionyl-tRNA (R03940, EC 2.1.2.9). Catalysed by methionyl-tRNA formyltransferase: Ana3638_15655.
* Tetrahydrofolate <=> 5,10-Methenyltetrahydrofolate. 5'-Phosphoribosylglycinamide + 5,10-Methenyltetrahydrofolate + H2O <=> 5'-Phosphoribosyl-N-formylglycinamide + Tetrahydrofolate (R04326, EC 2.1.2.2). Catalysed by phosphoribosylglycinamide formyltransferase 1: Ana3638_10615.
* Folate <=> Tetrahydrofolate. Tetrahydrofolate + 2 NADP+ <=> Folate + 2 NADPH + 2 H+ (R00940, EC 1.5.1.3). Catalysed by dihydrofolate reductase: Ana3638_21620.
* Dihydrofolate <=> Folate. Dihydrofolate + NADP+ <=> Folate + NADPH + H+ (R02236, EC 1.5.1.3). Catalysed by dihydrofolate reductase: Ana3638_21620.
* L-Methionine <=> Methanethiol. O-Acetyl-L-homoserine + Methanethiol <=> L-Methionine + Acetate (R00651, EC 2.5.1.49). Catalysed by O-acetylhomoserine (thiol)-lyase: Ana3638_09600, Ana3638_16320.
* P1,P4-Bis(5'-adenosyl)tetraphosphate <=> ADP. P1,P4-Bis(5'-adenosyl)tetraphosphate + H2O <=> 2 ADP (R00125, EC 3.6.1.41). Catalysed by bis(5'-nucleosyl)-tetraphosphatase (symmetrical): Ana3638_17370.
* Adenosine <=> Adenine. Adenosine + Orthophosphate <=> Adenine + alpha-D-Ribose 1-phosphate (R01561, EC 2.4.2.1). Catalysed by purine-nucleoside phosphorylase: Ana3638_17820; purine-nucleoside phosphorylase: deoD; purine-nucleoside/S-methyl-5'-thioadenosine phosphorylase / adenosine deaminase: pgeF.

Name of this pathway: Metabolic pathways - Anaerocolumna sedimenticola
KEGG pathway anr01100
